One subsystem of ModelinRefCondition_sqdg183_9_12_15_c (bgoli/cbmpy-dev), a genome-scale metabolic model of an organism or community that the file does not name: 16 reactions.
The model file names no subsystems; reactions are grouped by the subsystem or pathway that their identifiers have in BiGG, VMH, KEGG or MetaCyc, so a group may be only a fragment of its pathway.

1. ATP synthase (four protons for one ATP) (periplasm), EC 3.6.3.14
   3 ADP [cytosol] + 3 Phosphate [cytosol] + 14 H+ [periplasm] → 3 ATP [cytosol] + 11 H+ [cytosol] + 3 H2O [cytosol]

2. NAD(P)H dehydrogenase (plastoquinone-8 & 3 protons) (tilacoide)
   4 H+ [cytosol] + NADPH [cytosol] + Plastoquinone [thylakoid lumen] → NADP+ [cytosol] + 3 H+ [thylakoid lumen] + Plastoquinol [thylakoid lumen]

3. NAD transhydrogenase, EC 1.6.1.1, 1.6.1.2, 1.6.1.3
   NAD+ + NADPH → NADH + NADP+  (cytosol)

4. thioredoxin reductase (NADPH), EC 1.6.4.5, 1.8.1.9
   H+ + NADPH + Oxidized thioredoxin → NADP+ + Reduced thioredoxin  (cytosol)

5. NAD(P)H dehydrogenase (plastoquinone-8 & 3 protons) (tilacoide)
   4 H+ [cytosol] + NADH [cytosol] + Plastoquinone [thylakoid lumen] → NAD+ [cytosol] + 3 H+ [thylakoid lumen] + Plastoquinol [thylakoid lumen]

6. Succinate dehyrdogenase
   Ubiquinone-8 [cytosol] + FADH2 [extracellular space] ⇌ Ubiquinol-8 [cytosol] + FAD [cytosol]

7. ATP synthetase(u)
   3 ADP [cytosol] + 3 Phosphate [cytosol] + 14 H+ [thylakoid lumen] → 3 ATP [cytosol] + 11 H+ [cytosol] + 3 H2O [cytosol]

8. NADH dehydrogenase 2 (plastoquinone-8) (tilacoide)
   H+ [cytosol] + NADH [cytosol] + Plastoquinone [thylakoid lumen] → NAD+ [cytosol] + Plastoquinol [thylakoid lumen]

9. NADH dehydrogenase (ubiquinone-8 )
   H+ + NADH + Ubiquinone-8 → NAD+ + Ubiquinol-8  (cytosol)

10. NAD(P)H dehydrogenase (plastoquinone-8 & 3 protons) (periplasm)
   4 H+ [cytosol] + NADPH [cytosol] + Plastoquinone [periplasm] → NADP+ [cytosol] + 3 H+ [periplasm] + Plastoquinol [periplasm]

11. cytochrome b6/f complex periplasm
   2 H+ [cytosol] + Plastoquinol [periplasm] + 2 Ferricytochrome c6 [periplasm] → 4 H+ [periplasm] + Plastoquinone [periplasm] + 2 Ferrocytochrome c6 [periplasm]

12. cytochrome c oxidase, synechocystis (2 protons)
   4 H+ [cytosol] + 2 Ferrocytochrome c6 [periplasm] + 0.5 O2 [periplasm] → 2 H+ [periplasm] + 2 Ferricytochrome c6 [periplasm] + H2O [periplasm]

13. NAD(P)H dehydrogenase (plastoquinone-8 & 3 protons) (periplasm)
   4 H+ [cytosol] + NADH [cytosol] + Plastoquinone [periplasm] → NAD+ [cytosol] + 3 H+ [periplasm] + Plastoquinol [periplasm]

14. cytochrome oxidase bd (plastocianine-8_ 2 protons) (periplasm)
   Plastoquinol + 0.5 O2 → Plastoquinone + H2O  (periplasm)

15. cytochrome b6/f complex periplasm
   2 H+ [cytosol] + 2 Plastocyanin(Cu2+) [periplasm] + Plastoquinol [periplasm] → 4 H+ [periplasm] + 2 Plastocyanin(Cu+) [periplasm] + Plastoquinone [periplasm]

16. cytochrome c oxidase, synechocystis (2 protons periplasm)
   4 H+ [cytosol] + 2 Plastocyanin(Cu+) [periplasm] + 0.5 O2 [periplasm] → 2 H+ [periplasm] + 2 Plastocyanin(Cu2+) [periplasm] + H2O [periplasm]

Subsystem: Oxidative Phosphorylation